# Cardiolipin Biosynthesis CL(i-16:0/a-17:0/19:0/i-22:0) (PW436061)

Organism: Mus musculus
Category: Metabolic
Propagated by homology from PW375008

## Summary
Cardiolipin (CL) is an important component of the inner mitochondrial membrane where it constitutes about 20% of the total lipid composition. It is essential for the optimal function of numerous enzymes that are involved in mitochondrial energy metabolism (Wikipedia). Cardiolipin biosynthesis occurs mainly in the mitochondria, but there also exists an alternative synthesis route for CDP-diacylglycerol that takes place in the endoplasmic reticulum. This second route may supplement this pathway. All membrane-localized enzymes are coloured dark green in the image. First, dihydroxyacetone phosphate (or glycerone phosphate) from glycolysis is used by the cytosolic enzyme glycerol-3-phosphate dehydrogenase [NAD(+)] to synthesize sn-glycerol 3-phosphate. Second, the mitochondrial outer membrane enzyme glycerol-3-phosphate acyltransferase esterifies an acyl-group to the sn-1 position of sn-glycerol 3-phosphate to form 1-acyl-sn-glycerol 3-phosphate (lysophosphatidic acid or LPA). Third, the enzyme 1-acyl-sn-glycerol-3-phosphate acyltransferase converts LPA into phosphatidic acid (PA or 1,2-diacyl-sn-glycerol 3-phosphate) by esterifying an acyl-group to the sn-2 position of the glycerol backbone. PA is then transferred to the inner mitochondrial membrane to continue cardiolipin synthesis. Fourth, magnesium-dependent phosphatidate cytidylyltransferase catalyzes the conversion of PA into CDP-diacylglycerol. Fifth, CDP-diacylglycerol--glycerol-3-phosphate 3-phosphatidyltransferase synthesizes phosphatidylglycerophosphate (PGP). Sixth, phosphatidylglycerophosphatase and protein-tyrosine phosphatase dephosphorylates PGP to form phosphatidylglycerol (PG). Last, cardiolipin synthase catalyzes the synthesis of cardiolipin by transferring a phosphatidyl group from a second CDP-diacylglycerol to PG. It requires a divalent metal cation cofactor.

## Proteins
Glycerol-3-phosphate dehydrogenase [NAD(+)], cytoplasmic (Gpd1, P13707); Glycerol-3-phosphate dehydrogenase [NAD(+)], cytoplasmic (Gpd1, Q5DTS5); 1-Acyl-sn-glycerol-3-phosphate acyltransferase epsilon (Agpat5, Q9D1E8); 1-acyl-sn-glycerol-3-phosphate acyltransferase epsilon (Agpat5, Q8CGN6); Phosphatidate cytidylyltransferase 2 (Cds2, Q99L43); Phosphatidate cytidylyltransferase 2 (Cds2, Q6NSU1); CDP-diacylglycerol--glycerol-3-phosphate 3-phosphatidyltransferase, mitochondrial (Pgs1, Q8BHF7); CDP-diacylglycerol--glycerol-3-phosphate 3-phosphatidyltransferase, mitochondrial (Pgs1, Q8R4R7); Phosphatidylglycerophosphatase and protein-tyrosine phosphatase 1 (Ptpmt1, Q66GT5); Phosphatidylglycerophosphatase and protein-tyrosine phosphatase 1 (Ptpmt1, Q9D622); Glycerol-3-phosphate acyltransferase; Cardiolipin synthase

## Genes in the diagram
Gpam, Crls1

## Metabolites
Anteisoheptadecanoyl-CoA; CDP-DG(i-16:0/a-17:0); Coenzyme A; Cytidine monophosphate; Cytidine triphosphate; Dihydroxyacetone phosphate; Glycerol 3-phosphate; Hydrogen Ion; Isohexadecanoyl-CoA; NAD; NADH; PG(16:0/16:0); Phosphate; Pyrophosphate; Water

## Reactions among these elements
1. Dihydroxyacetone phosphate + NADH => Glycerol 3-phosphate + NAD; enzyme: Glycerol-3-phosphate dehydrogenase [NAD(+)], cytoplasmic (Gpd1)